reduced_model_S20 (LewisLabUCSD/iCHO3K): TRANSPORT, EXTRACELLULAR (part 4 of 6)
Organism: an organism or community that the file does not name
885 reactions and 192 genes.

reaction | equation | compartment | EC | gene rule | PMID
Amino Acid-Polyamine-Organocation (APC) TCDB:2.A.3.8.1 | l-tyrosine [cytosol] + glycine [extracellular space] ⇌ glycine [cytosol] + l-tyrosine [extracellular space] | several | - | Slc7a5 | -
Amino Acid-Polyamine-Organocation (APC) TCDB:2.A.3.8.1 | l-leucine [cytosol] + glycine [extracellular space] ⇌ glycine [cytosol] + l-leucine [extracellular space] | several | - | Slc7a5 | -
Amino Acid-Polyamine-Organocation (APC) TCDB:2.A.3.8.1 | l-valine [cytosol] + glycine [extracellular space] ⇌ glycine [cytosol] + l-valine [extracellular space] | several | - | Slc7a5 | -
Amino Acid-Polyamine-Organocation (APC) TCDB:2.A.3.8.1 | l-isoleucine [cytosol] + glycine [extracellular space] ⇌ glycine [cytosol] + l-isoleucine [extracellular space] | several | - | Slc7a5 | -
Y+LAT2 Utilized transport | glycine [cytosol] + sodium [extracellular space] + l-glutamine [extracellular space] → l-glutamine [cytosol] + glycine [extracellular space] + sodium [cytosol] | several | - | Slc7a6 and Slc3a2 | -
L-cysteine/L-glutamine Na-dependent exchange (Cys-L in) | l-glutamine [cytosol] + l-cysteine [extracellular space] + sodium [extracellular space] → l-cysteine [cytosol] + sodium [cytosol] + l-glutamine [extracellular space] | several | - | Slc1a5 | -
L-cysteine/L-glutamine Na-dependent exchange (Gln-L in) | l-cysteine [cytosol] + sodium [extracellular space] + l-glutamine [extracellular space] → l-glutamine [cytosol] + l-cysteine [extracellular space] + sodium [cytosol] | several | - | Slc1a5 | -
L-serine/L-cysteine Na-dependent exchange (Cys-L in) | l-serine [cytosol] + l-cysteine [extracellular space] + sodium [extracellular space] → l-cysteine [cytosol] + sodium [cytosol] + l-serine [extracellular space] | several | - | Slc1a5 | -
L-serine/L-cysteine Na-dependent exchange (Ser-L in) | l-cysteine [cytosol] + sodium [extracellular space] + l-serine [extracellular space] → l-serine [cytosol] + l-cysteine [extracellular space] + sodium [cytosol] | several | - | Slc1a5 | -
L-cysteine/L-threonine Na-dependent exchange (Cys-L in) | l-threonine [cytosol] + l-cysteine [extracellular space] + sodium [extracellular space] → l-cysteine [cytosol] + sodium [cytosol] + l-threonine [extracellular space] | several | - | Slc1a5 | -
L-cysteine/L-threonine Na-dependent exchange (Thr-L in) | l-cysteine [cytosol] + sodium [extracellular space] + l-threonine [extracellular space] → l-threonine [cytosol] + l-cysteine [extracellular space] + sodium [cytosol] | several | - | Slc1a5 | -
Amino Acid-Polyamine-Organocation (APC) TCDB:2.A.3.8.1 | l-cysteine [cytosol] + l-serine [extracellular space] ⇌ l-serine [cytosol] + l-cysteine [extracellular space] | several | - | Slc7a5 | -
Amino Acid-Polyamine-Organocation (APC) TCDB:2.A.3.8.1 | l-cysteine [cytosol] + l-tryptophan [extracellular space] ⇌ l-tryptophan [cytosol] + l-cysteine [extracellular space] | several | - | Slc7a5 | -
Amino Acid-Polyamine-Organocation (Apc) Tcdb:2.A.3.8.1 | l-cysteine [cytosol] + l-phenylalanine [extracellular space] ⇌ l-phenylalanine [cytosol] + l-cysteine [extracellular space] | several | - | Slc7a5 | -
Amino Acid-Polyamine-Organocation (APC) TCDB:2.A.3.8.1 | l-cysteine [cytosol] + l-tyrosine [extracellular space] ⇌ l-tyrosine [cytosol] + l-cysteine [extracellular space] | several | - | Slc7a5 | -
Amino Acid-Polyamine-Organocation (APC) TCDB:2.A.3.8.1 | l-leucine [cytosol] + l-cysteine [extracellular space] ⇌ l-cysteine [cytosol] + l-leucine [extracellular space] | several | - | Slc7a5 and Slc3a2 | -
Amino Acid-Polyamine-Organocation (APC) TCDB:2.A.3.8.1 | l-proline [cytosol] + l-cysteine [extracellular space] ⇌ l-cysteine [cytosol] + l-proline [extracellular space] | several | - | Slc7a5 and Slc3a2 | -
Amino Acid-Polyamine-Organocation (APC) TCDB:2.A.3.8.1 | l-valine [cytosol] + l-cysteine [extracellular space] ⇌ l-cysteine [cytosol] + l-valine [extracellular space] | several | - | Slc7a5 and Slc3a2 | -
Amino Acid-Polyamine-Organocation (APC) TCDB:2.A.3.8.1 | l-threonine [cytosol] + l-cysteine [extracellular space] ⇌ l-cysteine [cytosol] + l-threonine [extracellular space] | several | - | Slc7a5 and Slc3a2 | -
Amino Acid-Polyamine-Organocation (APC) TCDB:2.A.3.8.1 | l-homoserine [cytosol] + l-cysteine [extracellular space] ⇌ l-cysteine [cytosol] + l-homoserine [extracellular space] | several | - | Slc7a5 and Slc3a2 | -
Amino Acid-Polyamine-Organocation (APC) TCDB:2.A.3.8.1 | l-isoleucine [cytosol] + l-cysteine [extracellular space] ⇌ l-cysteine [cytosol] + l-isoleucine [extracellular space] | several | - | Slc7a5 and Slc3a2 | -
Y+LAT2 Utilized transport | l-cysteine [cytosol] + glycine [extracellular space] + sodium [extracellular space] → glycine [cytosol] + l-cysteine [extracellular space] + sodium [cytosol] | several | - | Slc7a6 and Slc3a2 | -
Y+LAT2 Utilized transport | glycine [cytosol] + l-cysteine [extracellular space] + sodium [extracellular space] → l-cysteine [cytosol] + glycine [extracellular space] + sodium [cytosol] | several | - | Slc7a6 and Slc3a2 | -
Y+LAT2 Utilized transport | l-cysteine [cytosol] + sodium [extracellular space] + l-methionine [extracellular space] → l-methionine [cytosol] + l-cysteine [extracellular space] + sodium [cytosol] | several | - | Slc7a6 and Slc3a2 | -
Y+LAT2 Utilized transport | l-methionine [cytosol] + l-cysteine [extracellular space] + sodium [extracellular space] → l-cysteine [cytosol] + sodium [cytosol] + l-methionine [extracellular space] | several | - | Slc7a6 and Slc3a2 | -
Y+LAT2 Utilized transport | l-cysteine [cytosol] + sodium [extracellular space] + l-tryptophan [extracellular space] → l-tryptophan [cytosol] + l-cysteine [extracellular space] + sodium [cytosol] | several | - | Slc7a6 and Slc3a2 | -
Y+LAT2 Utilized transport | l-tryptophan [cytosol] + l-cysteine [extracellular space] + sodium [extracellular space] → l-cysteine [cytosol] + sodium [cytosol] + l-tryptophan [extracellular space] | several | - | Slc7a6 and Slc3a2 | -
Y+LAT2 Utilized transport | l-cysteine [cytosol] + sodium [extracellular space] + l-phenylalanine [extracellular space] → l-phenylalanine [cytosol] + l-cysteine [extracellular space] + sodium [cytosol] | several | - | Slc7a6 and Slc3a2 | -
Y+LAT2 Utilized transport | l-phenylalanine [cytosol] + l-cysteine [extracellular space] + sodium [extracellular space] → l-cysteine [cytosol] + sodium [cytosol] + l-phenylalanine [extracellular space] | several | - | Slc7a6 and Slc3a2 | -
Y+LAT2 Utilized transport | l-cysteine [cytosol] + sodium [extracellular space] + l-tyrosine [extracellular space] → l-tyrosine [cytosol] + l-cysteine [extracellular space] + sodium [cytosol] | several | - | Slc7a6 and Slc3a2 | -
Y+LAT2 Utilized transport | l-tyrosine [cytosol] + l-cysteine [extracellular space] + sodium [extracellular space] → l-cysteine [cytosol] + sodium [cytosol] + l-tyrosine [extracellular space] | several | - | Slc7a6 and Slc3a2 | -
Y+LAT2 Utilized transport | l-cysteine [cytosol] + l-leucine [extracellular space] + sodium [extracellular space] → l-leucine [cytosol] + l-cysteine [extracellular space] + sodium [cytosol] | several | - | Slc7a6 and Slc3a2 | -
Y+LAT2 Utilized transport | l-leucine [cytosol] + l-cysteine [extracellular space] + sodium [extracellular space] → l-cysteine [cytosol] + l-leucine [extracellular space] + sodium [cytosol] | several | - | Slc7a6 and Slc3a2 | -
Y+LAT2 Utilized transport | l-cysteine [cytosol] + sodium [extracellular space] + l-proline [extracellular space] → l-proline [cytosol] + l-cysteine [extracellular space] + sodium [cytosol] | several | - | Slc7a6 and Slc3a2 | -
Y+LAT2 Utilized transport | l-proline [cytosol] + l-cysteine [extracellular space] + sodium [extracellular space] → l-cysteine [cytosol] + sodium [cytosol] + l-proline [extracellular space] | several | - | Slc7a6 and Slc3a2 | -
Y+LAT2 Utilized transport | l-cysteine [cytosol] + sodium [extracellular space] + l-valine [extracellular space] → l-valine [cytosol] + l-cysteine [extracellular space] + sodium [cytosol] | several | - | Slc7a6 and Slc3a2 | -
Y+LAT2 Utilized transport | l-valine [cytosol] + l-cysteine [extracellular space] + sodium [extracellular space] → l-cysteine [cytosol] + sodium [cytosol] + l-valine [extracellular space] | several | - | Slc7a6 and Slc3a2 | -
Y+LAT2 Utilized transport | l-cysteine [cytosol] + sodium [extracellular space] + l-homoserine [extracellular space] → l-homoserine [cytosol] + l-cysteine [extracellular space] + sodium [cytosol] | several | - | Slc7a6 and Slc3a2 | -
Y+LAT2 Utilized transport | l-homoserine [cytosol] + l-cysteine [extracellular space] + sodium [extracellular space] → l-cysteine [cytosol] + sodium [cytosol] + l-homoserine [extracellular space] | several | - | Slc7a6 and Slc3a2 | -
Y+LAT2 Utilized transport | l-cysteine [cytosol] + sodium [extracellular space] + l-isoleucine [extracellular space] → l-isoleucine [cytosol] + l-cysteine [extracellular space] + sodium [cytosol] | several | - | Slc7a6 and Slc3a2 | -
Y+LAT2 Utilized transport | l-isoleucine [cytosol] + l-cysteine [extracellular space] + sodium [extracellular space] → l-cysteine [cytosol] + sodium [cytosol] + l-isoleucine [extracellular space] | several | - | Slc7a6 and Slc3a2 | -
Amino Acid-Polyamine-Organocation (APC) TCDB:2.A.3.8.15 | l-cysteine [cytosol] + l-lysinium(1+) [extracellular space] → l-lysinium(1+) [cytosol] + l-cysteine [extracellular space] | several | - | (Slc7a6 or Slc7a9) and Slc3a2 | -
Y+LAT2 Utilized transport | l-lysinium(1+) [cytosol] + l-cysteine [extracellular space] + sodium [extracellular space] → l-cysteine [cytosol] + sodium [cytosol] + l-lysinium(1+) [extracellular space] | several | - | Slc7a6 and Slc3a2 | -
Amino Acid-Polyamine-Organocation (APC) TCDB:2.A.3.8.15 | ornithine [extracellular space] + l-cysteine [cytosol] → ornithine [cytosol] + l-cysteine [extracellular space] | several | - | (Slc7a6 or Slc7a9) and Slc3a2 | -
Y+LAT2 Utilized transport | ornithine [cytosol] + l-cysteine [extracellular space] + sodium [extracellular space] → ornithine [extracellular space] + l-cysteine [cytosol] + sodium [cytosol] | several | - | Slc7a6 and Slc3a2 | -
Amino Acid-Polyamine-Organocation (APC) TCDB:2.A.3.8.15 | l-cysteine [cytosol] + l-histidine [extracellular space] → l-histidine [cytosol] + l-cysteine [extracellular space] | several | - | (Slc7a6 or Slc7a9) and Slc3a2 | -
Y+LAT2 Utilized transport | l-histidine [cytosol] + l-cysteine [extracellular space] + sodium [extracellular space] → l-cysteine [cytosol] + sodium [cytosol] + l-histidine [extracellular space] | several | - | Slc7a6 and Slc3a2 | -
Y+LAT2 Utilized transport | ornithine [extracellular space] + l-histidine [cytosol] ⇌ ornithine [cytosol] + l-histidine [extracellular space] | several | - | Slc7a6 and Slc3a2 | -
Amino Acid-Polyamine-Organocation (APC) TCDB:2.A.3.8.15 | glycine [cytosol] + l-histidine [extracellular space] → l-histidine [cytosol] + glycine [extracellular space] | several | - | (Slc7a6 or Slc7a9) and Slc3a2 | -
glycine transport via sodium symport | glycine [extracellular space] + sodium [extracellular space] → glycine [cytosol] + sodium [cytosol] | several | - | Slc38a1 or Slc38a2 or Slc38a4 | -
Y+LAT2 Utilized transport | glycine [cytosol] + sodium [extracellular space] + l-serine [extracellular space] → l-serine [cytosol] + glycine [extracellular space] + sodium [cytosol] | several | - | Slc7a6 and Slc3a2 | -
Y+LAT2 Utilized transport | l-glutamine [cytosol] + glycine [extracellular space] + sodium [extracellular space] → glycine [cytosol] + sodium [cytosol] + l-glutamine [extracellular space] | several | - | Slc7a6 and Slc3a2 | -
L-serine/L-glutamine Na-dependent exchange (Gln-L in) | l-serine [cytosol] + sodium [extracellular space] + l-glutamine [extracellular space] → l-glutamine [cytosol] + sodium [cytosol] + l-serine [extracellular space] | several | - | Slc1a5 | -
L-serine/L-glutamine Na-dependent exchange (Ser-L in) | l-glutamine [cytosol] + sodium [extracellular space] + l-serine [extracellular space] → l-serine [cytosol] + sodium [cytosol] + l-glutamine [extracellular space] | several | - | Slc1a5 | -
L-glutamine transport via sodium symport | sodium [extracellular space] + l-glutamine [extracellular space] → l-glutamine [cytosol] + sodium [cytosol] | several | - | Slc38a1 or Slc38a2 or Slc38a4 | -
L-threonine/L-glutamine Na-dependent exchange (Thr-L in) | l-glutamine [cytosol] + sodium [extracellular space] + l-threonine [extracellular space] → l-threonine [cytosol] + sodium [cytosol] + l-glutamine [extracellular space] | several | - | Slc1a5 | -
L-threonine/L-glutamine Na-dependent exchange (Gln-L in) | l-threonine [cytosol] + sodium [extracellular space] + l-glutamine [extracellular space] → l-glutamine [cytosol] + sodium [cytosol] + l-threonine [extracellular space] | several | - | Slc1a5 | -
Amino Acid-Polyamine-Organocation (APC) TCDB:2.A.3.8.1 | l-methionine [cytosol] + l-glutamine [extracellular space] ⇌ l-glutamine [cytosol] + l-methionine [extracellular space] | several | - | Slc7a5 | -
Amino Acid-Polyamine-Organocation (APC) TCDB:2.A.3.8.1 | l-tryptophan [cytosol] + l-glutamine [extracellular space] ⇌ l-glutamine [cytosol] + l-tryptophan [extracellular space] | several | - | Slc7a5 | -
Amino Acid-Polyamine-Organocation (APC) TCDB:2.A.3.8.1 | l-phenylalanine [cytosol] + l-glutamine [extracellular space] ⇌ l-glutamine [cytosol] + l-phenylalanine [extracellular space] | several | - | Slc3a2 and Slc7a8 | -
Amino Acid-Polyamine-Organocation (APC) TCDB:2.A.3.8.1 | l-tyrosine [cytosol] + l-glutamine [extracellular space] ⇌ l-glutamine [cytosol] + l-tyrosine [extracellular space] | several | - | Slc7a5 | -
Amino Acid-Polyamine-Organocation (APC) TCDB:2.A.3.8.1 | l-leucine [cytosol] + l-glutamine [extracellular space] ⇌ l-glutamine [cytosol] + l-leucine [extracellular space] | several | - | Slc7a5 | -
Amino Acid-Polyamine-Organocation (APC) TCDB:2.A.3.8.1 | l-proline [cytosol] + l-glutamine [extracellular space] ⇌ l-glutamine [cytosol] + l-proline [extracellular space] | several | - | Slc7a5 | -
Amino Acid-Polyamine-Organocation (APC) TCDB:2.A.3.8.1 | l-valine [cytosol] + l-glutamine [extracellular space] ⇌ l-glutamine [cytosol] + l-valine [extracellular space] | several | - | Slc7a5 | -
Amino Acid-Polyamine-Organocation (APC) TCDB:2.A.3.8.1 | l-homoserine [cytosol] + l-glutamine [extracellular space] ⇌ l-glutamine [cytosol] + l-homoserine [extracellular space] | several | - | Slc7a5 | -
Amino Acid-Polyamine-Organocation (APC) TCDB:2.A.3.8.1 | l-isoleucine [cytosol] + l-glutamine [extracellular space] ⇌ l-glutamine [cytosol] + l-isoleucine [extracellular space] | several | - | Slc7a5 | -
Y+LAT2 Utilized transport | l-glutamine [cytosol] + sodium [extracellular space] + l-methionine [extracellular space] → l-methionine [cytosol] + sodium [cytosol] + l-glutamine [extracellular space] | several | - | Slc7a6 and Slc3a2 | -
Y+LAT2 Utilized transport | l-methionine [cytosol] + sodium [extracellular space] + l-glutamine [extracellular space] → l-glutamine [cytosol] + sodium [cytosol] + l-methionine [extracellular space] | several | - | Slc7a6 and Slc3a2 | -
Y+LAT2 Utilized transport | l-glutamine [cytosol] + sodium [extracellular space] + l-tryptophan [extracellular space] → l-tryptophan [cytosol] + sodium [cytosol] + l-glutamine [extracellular space] | several | - | Slc7a6 and Slc3a2 | -
Y+LAT2 Utilized transport | l-tryptophan [cytosol] + sodium [extracellular space] + l-glutamine [extracellular space] → l-glutamine [cytosol] + sodium [cytosol] + l-tryptophan [extracellular space] | several | - | Slc7a6 and Slc3a2 | -
Y+LAT2 Utilized transport | l-glutamine [cytosol] + sodium [extracellular space] + l-phenylalanine [extracellular space] → l-phenylalanine [cytosol] + sodium [cytosol] + l-glutamine [extracellular space] | several | - | Slc7a6 and Slc3a2 | -
Y+LAT2 Utilized transport | l-phenylalanine [cytosol] + sodium [extracellular space] + l-glutamine [extracellular space] → l-glutamine [cytosol] + sodium [cytosol] + l-phenylalanine [extracellular space] | several | - | Slc7a6 and Slc3a2 | -
Y+LAT2 Utilized transport | l-glutamine [cytosol] + sodium [extracellular space] + l-tyrosine [extracellular space] → l-tyrosine [cytosol] + sodium [cytosol] + l-glutamine [extracellular space] | several | - | Slc7a6 and Slc3a2 | -
Y+LAT2 Utilized transport | l-tyrosine [cytosol] + sodium [extracellular space] + l-glutamine [extracellular space] → l-glutamine [cytosol] + sodium [cytosol] + l-tyrosine [extracellular space] | several | - | Slc7a6 and Slc3a2 | -
Y+LAT2 Utilized transport | l-glutamine [cytosol] + l-leucine [extracellular space] + sodium [extracellular space] → l-leucine [cytosol] + sodium [cytosol] + l-glutamine [extracellular space] | several | - | Slc7a6 and Slc3a2 | -
Y+LAT2 Utilized transport | l-leucine [cytosol] + sodium [extracellular space] + l-glutamine [extracellular space] → l-glutamine [cytosol] + l-leucine [extracellular space] + sodium [cytosol] | several | - | Slc7a6 and Slc3a2 | -
Y+LAT2 Utilized transport | l-glutamine [cytosol] + sodium [extracellular space] + l-proline [extracellular space] → l-proline [cytosol] + sodium [cytosol] + l-glutamine [extracellular space] | several | - | Slc7a6 and Slc3a2 | -
Y+LAT2 Utilized transport | l-proline [cytosol] + sodium [extracellular space] + l-glutamine [extracellular space] → l-glutamine [cytosol] + sodium [cytosol] + l-proline [extracellular space] | several | - | Slc7a6 and Slc3a2 | -
Y+LAT2 Utilized transport | l-glutamine [cytosol] + sodium [extracellular space] + l-valine [extracellular space] → l-valine [cytosol] + sodium [cytosol] + l-glutamine [extracellular space] | several | - | Slc7a6 and Slc3a2 | -
Y+LAT2 Utilized transport | l-valine [cytosol] + sodium [extracellular space] + l-glutamine [extracellular space] → l-glutamine [cytosol] + sodium [cytosol] + l-valine [extracellular space] | several | - | Slc7a6 and Slc3a2 | -
Y+LAT2 Utilized transport | l-glutamine [cytosol] + sodium [extracellular space] + l-homoserine [extracellular space] → l-homoserine [cytosol] + sodium [cytosol] + l-glutamine [extracellular space] | several | - | Slc7a6 and Slc3a2 | -
Y+LAT2 Utilized transport | l-homoserine [cytosol] + sodium [extracellular space] + l-glutamine [extracellular space] → l-glutamine [cytosol] + sodium [cytosol] + l-homoserine [extracellular space] | several | - | Slc7a6 and Slc3a2 | -
Y+LAT2 Utilized transport | l-glutamine [cytosol] + sodium [extracellular space] + l-isoleucine [extracellular space] → l-isoleucine [cytosol] + sodium [cytosol] + l-glutamine [extracellular space] | several | - | Slc7a6 and Slc3a2 | -
Y+LAT2 Utilized transport | l-isoleucine [cytosol] + sodium [extracellular space] + l-glutamine [extracellular space] → l-glutamine [cytosol] + sodium [cytosol] + l-isoleucine [extracellular space] | several | - | Slc7a6 and Slc3a2 | -
Amino Acid-Polyamine-Organocation (APC) TCDB:2.A.3.8.15 | l-glutamine [cytosol] + l-lysinium(1+) [extracellular space] → l-lysinium(1+) [cytosol] + l-glutamine [extracellular space] | several | - | (Slc7a6 or Slc7a9) and Slc3a2 | -
Y+LAT2 Utilized transport | l-lysinium(1+) [cytosol] + sodium [extracellular space] + l-glutamine [extracellular space] → l-glutamine [cytosol] + sodium [cytosol] + l-lysinium(1+) [extracellular space] | several | - | Slc7a6 and Slc3a2 | -
Amino Acid-Polyamine-Organocation (APC) TCDB:2.A.3.8.15 | l-glutamine [cytosol] + ornithine [extracellular space] → ornithine [cytosol] + l-glutamine [extracellular space] | several | - | (Slc7a6 or Slc7a9) and Slc3a2 | -
Y+LAT2 Utilized transport | ornithine [cytosol] + sodium [extracellular space] + l-glutamine [extracellular space] → l-glutamine [cytosol] + ornithine [extracellular space] + sodium [cytosol] | several | - | Slc7a6 and Slc3a2 | -
Amino Acid-Polyamine-Organocation (APC) TCDB:2.A.3.8.15 | l-glutamine [cytosol] + l-histidine [extracellular space] → l-histidine [cytosol] + l-glutamine [extracellular space] | several | - | (Slc7a6 or Slc7a9) and Slc3a2 | -
Y+LAT2 Utilized transport | l-histidine [cytosol] + sodium [extracellular space] + l-glutamine [extracellular space] → l-glutamine [cytosol] + sodium [cytosol] + l-histidine [extracellular space] | several | - | Slc7a6 and Slc3a2 | -
Amino Acid-Polyamine-Organocation (APC) TCDB:2.A.3.8.15 | l-serine [cytosol] + l-histidine [extracellular space] → l-histidine [cytosol] + l-serine [extracellular space] | several | - | (Slc7a6 or Slc7a9) and Slc3a2 | -
Y+LAT2 Utilized transport | l-histidine [cytosol] + glycine [extracellular space] + sodium [extracellular space] → glycine [cytosol] + sodium [cytosol] + l-histidine [extracellular space] | several | - | Slc7a6 and Slc3a2 | -
Y+LAT2 Utilized transport | glycine [cytosol] + sodium [extracellular space] + l-methionine [extracellular space] → l-methionine [cytosol] + glycine [extracellular space] + sodium [cytosol] | several | - | Slc7a6 and Slc3a2 | -
Y+LAT2 Utilized transport | l-serine [cytosol] + glycine [extracellular space] + sodium [extracellular space] → glycine [cytosol] + sodium [cytosol] + l-serine [extracellular space] | several | - | Slc7a6 and Slc3a2 | -
Y+LAT2 Utilized transport | glycine [cytosol] + sodium [extracellular space] + l-tryptophan [extracellular space] → l-tryptophan [cytosol] + glycine [extracellular space] + sodium [cytosol] | several | - | Slc7a6 and Slc3a2 | -
Y+LAT2 Utilized transport | l-methionine [cytosol] + glycine [extracellular space] + sodium [extracellular space] → glycine [cytosol] + sodium [cytosol] + l-methionine [extracellular space] | several | - | Slc7a6 and Slc3a2 | -
Y+LAT2 Utilized transport | glycine [cytosol] + sodium [extracellular space] + l-phenylalanine [extracellular space] → l-phenylalanine [cytosol] + glycine [extracellular space] + sodium [cytosol] | several | - | Slc7a6 and Slc3a2 | -
Y+LAT2 Utilized transport | l-tryptophan [cytosol] + glycine [extracellular space] + sodium [extracellular space] → glycine [cytosol] + sodium [cytosol] + l-tryptophan [extracellular space] | several | - | Slc7a6 and Slc3a2 | -
Y+LAT2 Utilized transport | glycine [cytosol] + sodium [extracellular space] + l-tyrosine [extracellular space] → l-tyrosine [cytosol] + glycine [extracellular space] + sodium [cytosol] | several | - | Slc7a6 and Slc3a2 | -
Y+LAT2 Utilized transport | l-phenylalanine [cytosol] + glycine [extracellular space] + sodium [extracellular space] → glycine [cytosol] + sodium [cytosol] + l-phenylalanine [extracellular space] | several | - | Slc7a6 and Slc3a2 | -
Y+LAT2 Utilized transport | glycine [cytosol] + l-leucine [extracellular space] + sodium [extracellular space] → l-leucine [cytosol] + glycine [extracellular space] + sodium [cytosol] | several | - | Slc7a6 and Slc3a2 | -
Y+LAT2 Utilized transport | l-tyrosine [cytosol] + glycine [extracellular space] + sodium [extracellular space] → glycine [cytosol] + sodium [cytosol] + l-tyrosine [extracellular space] | several | - | Slc7a6 and Slc3a2 | -
Y+LAT2 Utilized transport | glycine [cytosol] + sodium [extracellular space] + l-proline [extracellular space] → l-proline [cytosol] + glycine [extracellular space] + sodium [cytosol] | several | - | Slc7a6 and Slc3a2 | -
Y+LAT2 Utilized transport | l-leucine [cytosol] + glycine [extracellular space] + sodium [extracellular space] → glycine [cytosol] + l-leucine [extracellular space] + sodium [cytosol] | several | - | Slc7a6 and Slc3a2 | -
Y+LAT2 Utilized transport | glycine [cytosol] + sodium [extracellular space] + l-valine [extracellular space] → l-valine [cytosol] + glycine [extracellular space] + sodium [cytosol] | several | - | Slc7a6 and Slc3a2 | -
Y+LAT2 Utilized transport | l-proline [cytosol] + glycine [extracellular space] + sodium [extracellular space] → glycine [cytosol] + sodium [cytosol] + l-proline [extracellular space] | several | - | Slc7a6 and Slc3a2 | -
Y+LAT2 Utilized transport | glycine [cytosol] + sodium [extracellular space] + l-threonine [extracellular space] → l-threonine [cytosol] + glycine [extracellular space] + sodium [cytosol] | several | - | Slc7a6 and Slc3a2 | -
Y+LAT2 Utilized transport | l-valine [cytosol] + glycine [extracellular space] + sodium [extracellular space] → glycine [cytosol] + sodium [cytosol] + l-valine [extracellular space] | several | - | Slc7a6 and Slc3a2 | -
Y+LAT2 Utilized transport | glycine [cytosol] + sodium [extracellular space] + l-homoserine [extracellular space] → l-homoserine [cytosol] + glycine [extracellular space] + sodium [cytosol] | several | - | Slc7a6 and Slc3a2 | -
Y+LAT2 Utilized transport | l-threonine [cytosol] + glycine [extracellular space] + sodium [extracellular space] → glycine [cytosol] + sodium [cytosol] + l-threonine [extracellular space] | several | - | Slc7a6 and Slc3a2 | -
Y+LAT2 Utilized transport | glycine [cytosol] + sodium [extracellular space] + l-isoleucine [extracellular space] → l-isoleucine [cytosol] + glycine [extracellular space] + sodium [cytosol] | several | - | Slc7a6 and Slc3a2 | -
Y+LAT2 Utilized transport | l-homoserine [cytosol] + glycine [extracellular space] + sodium [extracellular space] → glycine [cytosol] + sodium [cytosol] + l-homoserine [extracellular space] | several | - | Slc7a6 and Slc3a2 | -
Amino Acid-Polyamine-Organocation (APC) TCDB:2.A.3.8.15 | glycine [cytosol] + l-lysinium(1+) [extracellular space] → l-lysinium(1+) [cytosol] + glycine [extracellular space] | several | - | Slc7a6 and Slc3a2 | -
Y+LAT2 Utilized transport | l-isoleucine [cytosol] + glycine [extracellular space] + sodium [extracellular space] → glycine [cytosol] + sodium [cytosol] + l-isoleucine [extracellular space] | several | - | Slc7a6 and Slc3a2 | -
Amino Acid-Polyamine-Organocation (APC) TCDB:2.A.3.8.15 | ornithine [extracellular space] + glycine [cytosol] → ornithine [cytosol] + glycine [extracellular space] | several | - | (Slc7a6 or Slc7a9) and Slc3a2 | -
Y+LAT2 Utilized transport | l-lysinium(1+) [cytosol] + glycine [extracellular space] + sodium [extracellular space] → glycine [cytosol] + sodium [cytosol] + l-lysinium(1+) [extracellular space] | several | - | Slc7a6 and Slc3a2 | -
Y+LAT2 Utilized transport | ornithine [cytosol] + l-lysinium(1+) [extracellular space] ⇌ ornithine [extracellular space] + l-lysinium(1+) [cytosol] | several | - | Slc7a6 and Slc3a2 | -
Y+LAT2 Utilized transport | l-lysinium(1+) [cytosol] + sodium [extracellular space] + l-methionine [extracellular space] → l-methionine [cytosol] + sodium [cytosol] + l-lysinium(1+) [extracellular space] | several | - | Slc7a6 and Slc3a2 | -
Y+LAT1 Utilized transport | l-lysinium(1+) [cytosol] + l-leucine [extracellular space] + sodium [extracellular space] ⇌ l-leucine [cytosol] + sodium [cytosol] + l-lysinium(1+) [extracellular space] | several | - | Slc7a7 and Slc3a2 | -
transport of L-Isoleucine by LAT1 in association with 4F2hc, across the apical surface of the memebranes and Amino Acid-Polyamine-Organocation (APC) TCDB:2.A.3.8.1 | l-leucine [cytosol] + l-isoleucine [extracellular space] ⇌ l-isoleucine [cytosol] + l-leucine [extracellular space] | several | - | Slc7a5 and Slc3a2 | -
Amino Acid-Polyamine-Organocation (APC) TCDB:2.A.3.8.1 | l-isoleucine [cytosol] + l-serine [extracellular space] ⇌ l-serine [cytosol] + l-isoleucine [extracellular space] | several | - | Slc7a5 | -
Amino Acid-Polyamine-Organocation (APC) TCDB:2.A.3.8.1 | l-isoleucine [cytosol] + l-methionine [extracellular space] ⇌ l-methionine [cytosol] + l-isoleucine [extracellular space] | several | - | Slc7a5 | -
Amino Acid-Polyamine-Organocation (APC) TCDB:2.A.3.8.1 | l-isoleucine [cytosol] + l-tryptophan [extracellular space] ⇌ l-tryptophan [cytosol] + l-isoleucine [extracellular space] | several | - | Slc7a5 | -
Amino Acid-Polyamine-Organocation (Apc) Tcdb:2.A.3.8.1 | l-isoleucine [cytosol] + l-phenylalanine [extracellular space] ⇌ l-phenylalanine [cytosol] + l-isoleucine [extracellular space] | several | - | Slc7a5 | -
Amino Acid-Polyamine-Organocation (APC) TCDB:2.A.3.8.1 | l-isoleucine [cytosol] + l-tyrosine [extracellular space] ⇌ l-tyrosine [cytosol] + l-isoleucine [extracellular space] | several | - | Slc7a5 | -
Amino Acid-Polyamine-Organocation (Apc) Tcdb:2.A.3.8.1 | l-isoleucine [cytosol] + l-leucine [extracellular space] ⇌ l-leucine [cytosol] + l-isoleucine [extracellular space] | several | - | Slc7a5 | -
Amino Acid-Polyamine-Organocation (APC) TCDB:2.A.3.8.1 | l-isoleucine [cytosol] + l-proline [extracellular space] ⇌ l-proline [cytosol] + l-isoleucine [extracellular space] | several | - | Slc7a5 and Slc3a2 | -
Amino Acid-Polyamine-Organocation (APC) TCDB:2.A.3.8.1 | l-isoleucine [cytosol] + l-valine [extracellular space] ⇌ l-valine [cytosol] + l-isoleucine [extracellular space] | several | - | Slc7a5 and Slc3a2 | -
Amino Acid-Polyamine-Organocation (APC) TCDB:2.A.3.8.1 | l-isoleucine [cytosol] + l-threonine [extracellular space] ⇌ l-threonine [cytosol] + l-isoleucine [extracellular space] | several | - | Slc7a5 and Slc3a2 | -
Amino Acid-Polyamine-Organocation (APC) TCDB:2.A.3.8.1 | l-isoleucine [cytosol] + l-homoserine [extracellular space] ⇌ l-homoserine [cytosol] + l-isoleucine [extracellular space] | several | - | Slc7a5 and Slc3a2 | -
Amino Acid-Polyamine-Organocation (APC) TCDB:2.A.3.8.1 | l-homoserine [cytosol] + l-serine [extracellular space] ⇌ l-serine [cytosol] + l-homoserine [extracellular space] | several | - | Slc7a5 | -
Amino Acid-Polyamine-Organocation (APC) TCDB:2.A.3.8.1 | l-homoserine [cytosol] + l-methionine [extracellular space] ⇌ l-methionine [cytosol] + l-homoserine [extracellular space] | several | - | Slc7a5 | -
Amino Acid-Polyamine-Organocation (APC) TCDB:2.A.3.8.1 | l-homoserine [cytosol] + l-tryptophan [extracellular space] ⇌ l-tryptophan [cytosol] + l-homoserine [extracellular space] | several | - | Slc7a5 | -
Amino Acid-Polyamine-Organocation (APC) TCDB:2.A.3.8.1 | l-homoserine [cytosol] + l-phenylalanine [extracellular space] ⇌ l-phenylalanine [cytosol] + l-homoserine [extracellular space] | several | - | Slc7a5 | -
Amino Acid-Polyamine-Organocation (APC) TCDB:2.A.3.8.1 | l-homoserine [cytosol] + l-tyrosine [extracellular space] ⇌ l-tyrosine [cytosol] + l-homoserine [extracellular space] | several | - | Slc7a5 | -
Amino Acid-Polyamine-Organocation (APC) TCDB:2.A.3.8.1 | l-homoserine [cytosol] + l-leucine [extracellular space] ⇌ l-leucine [cytosol] + l-homoserine [extracellular space] | several | - | Slc7a5 and Slc3a2 | -
Amino Acid-Polyamine-Organocation (APC) TCDB:2.A.3.8.1 | l-homoserine [cytosol] + l-proline [extracellular space] ⇌ l-proline [cytosol] + l-homoserine [extracellular space] | several | - | Slc7a5 and Slc3a2 | -
Amino Acid-Polyamine-Organocation (APC) TCDB:2.A.3.8.1 | l-homoserine [cytosol] + l-valine [extracellular space] ⇌ l-valine [cytosol] + l-homoserine [extracellular space] | several | - | Slc7a5 and Slc3a2 | -
Amino Acid-Polyamine-Organocation (APC) TCDB:2.A.3.8.1 | l-homoserine [cytosol] + l-threonine [extracellular space] ⇌ l-threonine [cytosol] + l-homoserine [extracellular space] | several | - | Slc7a5 and Slc3a2 | -
Y+LAT2 Utilized transport | l-serine [cytosol] + sodium [extracellular space] + l-homoserine [extracellular space] → l-homoserine [cytosol] + sodium [cytosol] + l-serine [extracellular space] | several | - | Slc7a6 and Slc3a2 | -
Y+LAT2 Utilized transport | l-homoserine [cytosol] + sodium [extracellular space] + l-serine [extracellular space] → l-serine [cytosol] + sodium [cytosol] + l-homoserine [extracellular space] | several | - | Slc7a6 and Slc3a2 | -
Y+LAT2 Utilized transport | l-methionine [cytosol] + sodium [extracellular space] + l-homoserine [extracellular space] → l-homoserine [cytosol] + sodium [cytosol] + l-methionine [extracellular space] | several | - | Slc7a6 and Slc3a2 | -
Y+LAT2 Utilized transport | l-homoserine [cytosol] + sodium [extracellular space] + l-methionine [extracellular space] → l-methionine [cytosol] + sodium [cytosol] + l-homoserine [extracellular space] | several | - | Slc7a6 and Slc3a2 | -
Y+LAT2 Utilized transport | l-tryptophan [cytosol] + sodium [extracellular space] + l-homoserine [extracellular space] → l-homoserine [cytosol] + sodium [cytosol] + l-tryptophan [extracellular space] | several | - | Slc7a6 and Slc3a2 | -
Y+LAT2 Utilized transport | l-homoserine [cytosol] + sodium [extracellular space] + l-tryptophan [extracellular space] → l-tryptophan [cytosol] + sodium [cytosol] + l-homoserine [extracellular space] | several | - | Slc7a6 and Slc3a2 | -
Y+LAT2 Utilized transport | l-phenylalanine [cytosol] + sodium [extracellular space] + l-homoserine [extracellular space] → l-homoserine [cytosol] + sodium [cytosol] + l-phenylalanine [extracellular space] | several | - | Slc7a6 and Slc3a2 | -
Y+LAT2 Utilized transport | l-homoserine [cytosol] + sodium [extracellular space] + l-phenylalanine [extracellular space] → l-phenylalanine [cytosol] + sodium [cytosol] + l-homoserine [extracellular space] | several | - | Slc7a6 and Slc3a2 | -
Y+LAT2 Utilized transport | l-tyrosine [cytosol] + sodium [extracellular space] + l-homoserine [extracellular space] → l-homoserine [cytosol] + sodium [cytosol] + l-tyrosine [extracellular space] | several | - | Slc7a6 and Slc3a2 | -
Y+LAT2 Utilized transport | l-homoserine [cytosol] + sodium [extracellular space] + l-tyrosine [extracellular space] → l-tyrosine [cytosol] + sodium [cytosol] + l-homoserine [extracellular space] | several | - | Slc7a6 and Slc3a2 | -
Y+LAT2 Utilized transport | l-leucine [cytosol] + sodium [extracellular space] + l-homoserine [extracellular space] → l-homoserine [cytosol] + l-leucine [extracellular space] + sodium [cytosol] | several | - | Slc7a6 and Slc3a2 | -